One subsystem of GCA_013304445.1 (dienerlab/2026_strain_course), a genome-scale metabolic model of an organism or community that the file does not name: 7 reactions and 3 genes.

- H2O + Cystathionine -> NH3 + 2-Oxobutyrate + L-Cysteine in the cytosol. L-cystathionine cysteine-lyase (deaminating; 2-oxobutanoate-forming) (EC 4.4.1.1, 4.4.1.28), encoded by JAAITA010000007_1_32 or JAAITA010000009_1_48 or JAAITA010000009_1_6.
- H2O + L-Cysteine -> H+ + Pyruvate + NH3 + H2S in the cytosol. L-Cysteine hydrogen-sulfide-lyase (deaminating; pyruvate-forming) (EC 4.4.1.13), encoded by JAAITA010000007_1_32 or JAAITA010000009_1_48 or JAAITA010000009_1_6. KEGG R00782; MetaNetX MNXR96994.
- H2O + L-Cystine <-> Pyruvate + NH3 + Thiocysteine in the cytosol. L-Cystine L-Cysteine-lyase (deaminating) (EC 4.4.1.13), encoded by JAAITA010000007_1_32 or JAAITA010000009_1_48 or JAAITA010000009_1_6. KEGG R02408; MetaNetX MNXR96943.
- H2O + Selenomethionine <-> NH3 + 2-Oxobutyrate + Methaneselenol in the cytosol. Selenomethionine methanethiol-lyase (deaminating) (EC 4.4.1.1, 4.4.1.28), encoded by JAAITA010000007_1_32 or JAAITA010000009_1_48 or JAAITA010000009_1_6. KEGG R04770; MetaNetX MNXR109104.
- H2O + Selenocystathionine <-> NH3 + 2-Oxobutyrate + Selenocysteine in the cytosol. Selenocystathionine Lysteine-lyase (deaminating) (EC 4.4.1.1, 4.4.1.28), encoded by JAAITA010000007_1_32 or JAAITA010000009_1_48 or JAAITA010000009_1_6. KEGG R04930; MetaNetX MNXR104315.
- H2O + 2-Aminobut-2-enoate -> NH3 + 2-Oxobutyrate in the cytosol. 2-Aminobut-2-enoate aminohydrolase (spontaneous) (EC 4.4.1.1, 4.4.1.28), encoded by JAAITA010000007_1_32 or JAAITA010000009_1_48 or JAAITA010000009_1_6. KEGG R08637; MetaNetX MNXR112157.
- H2O + 2-iminiopropanoate -> Pyruvate + NH3 in the cytosol. 2-iminopropanoate deaminase (EC 3.5.99.10), no gene assigned.

Genes: JAAITA010000007_1_32, JAAITA010000009_1_48, JAAITA010000009_1_6

Subsystem: L-cysteine degradation II